Biosynthesis of secondary metabolites - Pseudomonas multiresinivorans (part 2 of 3)
KEGG pathway pmui01110
Organism: Pseudomonas multiresinivorans (Prokaryotes > Bacteria > other Gammaproteobacteria > Pseudomonas)
Genes are placed on KEGG's reference pathway by orthology. The organism may not use every step.

Tyrosine biosynthesis, chorismate => arogenate => tyrosine (module M00040, complete in this genome):
2. Prephenate <=> L-Arogenate. Oxaloacetate + L-Arogenate <=> L-Aspartate + Prephenate (R01731, EC 2.6.1.57). Catalysed by aromatic-amino-acid transaminase: G4G71_20875.
3. L-Arogenate <=> L-Tyrosine. L-Arogenate + NAD+ <=> L-Tyrosine + CO2 + NADH + H+ (R00732, EC 1.3.1.43). Catalysed by cyclohexadieny/prephenate dehydrogenase / 3-phosphoshikimate 1-carboxyvinyltransferase: G4G71_21670.

Lysine biosynthesis, DAP aminotransferase pathway, aspartate => lysine (module M00527, partly present):
1. L-Aspartate <=> 4-Phospho-L-aspartate. Reaction R00480 (G4G71_21505), as in step 1 of module M00018.
2. 4-Phospho-L-aspartate <=> L-Aspartate 4-semialdehyde. Reaction R02291 (asd), as in step 2 of module M00018.
3. L-Aspartate 4-semialdehyde <=> (2S,4S)-4-Hydroxy-2,3,4,5-tetrahydrodipicolinate. L-Aspartate 4-semialdehyde + Pyruvate <=> (2S,4S)-4-Hydroxy-2,3,4,5-tetrahydrodipicolinate + H2O (R10147, EC 4.3.3.7). Catalysed by 4-hydroxy-tetrahydrodipicolinate synthase: G4G71_10365, dapA (G4G71_15505).
4. (2S,4S)-4-Hydroxy-2,3,4,5-tetrahydrodipicolinate <=> 2,3,4,5-Tetrahydrodipicolinate. 2,3,4,5-Tetrahydrodipicolinate + NAD+ + H2O <=> (2S,4S)-4-Hydroxy-2,3,4,5-tetrahydrodipicolinate + NADH + H+ (R04198, EC 1.17.1.8). Catalysed by 4-hydroxy-tetrahydrodipicolinate reductase: dapB (G4G71_07280). Alternatively: 2,3,4,5-Tetrahydrodipicolinate + NADP+ + H2O <=> (2S,4S)-4-Hydroxy-2,3,4,5-tetrahydrodipicolinate + NADPH + H+ (R04199, EC 1.17.1.8). Catalysed by 4-hydroxy-tetrahydrodipicolinate reductase: dapB.
5. 2,3,4,5-Tetrahydrodipicolinate <=> LL-2,6-Diaminoheptanedioate. Reaction R07613. No gene is listed for this step.
6. LL-2,6-Diaminoheptanedioate <=> meso-2,6-Diaminoheptanedioate (R02735, EC 5.1.1.7). Catalysed by diaminopimelate epimerase: dapF (G4G71_04175), G4G71_23370.
7. meso-2,6-Diaminoheptanedioate <=> L-Lysine. meso-2,6-Diaminoheptanedioate <=> L-Lysine + CO2 (R00451, EC 4.1.1.20). Catalysed by diaminopimelate decarboxylase: lysA (G4G71_17655).

Glyoxylate cycle (module M00012, partly present):
1. Acetyl-CoA + Oxaloacetate <=> Citrate. Citrate + CoA <=> Acetyl-CoA + H2O + Oxaloacetate (R00351, EC 2.3.3.1, 2.3.3.5). Catalysed by citrate synthase: gltA (G4G71_12205), G4G71_12860; 2-methylcitrate synthase: prpC (G4G71_28195).
2. Citrate <=> cis-Aconitate. Citrate <=> cis-Aconitate + H2O (R01325, EC 4.2.1.3). Catalysed by aconitate hydratase: acnA (G4G71_18830); aconitate hydratase 2 / 2-methylisocitrate dehydratase: acnB (G4G71_22495).
3. cis-Aconitate <=> Isocitrate. Isocitrate <=> cis-Aconitate + H2O (R01900, EC 4.2.1.3). Catalysed by aconitate hydratase: acnA; aconitate hydratase 2 / 2-methylisocitrate dehydratase: acnB.
4. Isocitrate <=> Glyoxylate. Isocitrate <=> Succinate + Glyoxylate (R00479, EC 4.1.3.1). Catalysed by isocitrate/methylisocitrate lyase: G4G71_14325.
5. Acetyl-CoA + Glyoxylate <=> (S)-Malate. (S)-Malate + CoA <=> Acetyl-CoA + H2O + Glyoxylate (R00472, EC 2.3.3.9). Catalysed by malate synthase: G4G71_00195.
6. (S)-Malate <=> Oxaloacetate. Reaction R00342. No gene is listed for this step.

Trehalose biosynthesis, D-glucose-1P => trehalose (module M00565, partly present):
1. D-Glucose 1-phosphate <=> ADP-glucose. Reaction R00948. No gene is listed for this step.
2. ADP-glucose <=> Amylose. ADP-glucose + Amylose <=> ADP + Amylose (R02421, EC 2.4.1.21). Catalysed by starch synthase: glgA (G4G71_15570).
3. Amylose <=> Starch (R02110, EC 2.4.1.18). Catalysed by 1,4-alpha-glucan branching enzyme: glgB (G4G71_15620).
4. Starch <=> Maltodextrin. Starch + n H2O <=> (n+1) Maltodextrin (R11261, EC 3.2.1.68). Catalysed by isoamylase: glgX (G4G71_15595).
5. Maltodextrin <=> 1-alpha-D-[(1->4)-alpha-D-Glucosyl](n-1)-alpha-D-glucopyranoside (R01824, EC 5.4.99.15). Catalysed by (1->4)-alpha-D-glucan 1-alpha-D-glucosylmutase: treY (G4G71_15585).
6. 1-alpha-D-[(1->4)-alpha-D-Glucosyl](n-1)-alpha-D-glucopyranoside <=> alpha,alpha-Trehalose. 1-alpha-D-[(1->4)-alpha-D-Glucosyl](n-1)-alpha-D-glucopyranoside + H2O <=> alpha,alpha-Trehalose + Maltodextrin (R11256, EC 3.2.1.141). Catalysed by maltooligosyltrehalose trehalohydrolase: treZ (G4G71_15575).

Ornithine-ammonia cycle (module M00978, partly present):
1. Ammonia <=> L-Glutamine. ATP + L-Glutamate + Ammonia <=> ADP + Orthophosphate + L-Glutamine (R00253, EC 6.3.1.2). Catalysed by glutamine synthetase: G4G71_00060, G4G71_03280, G4G71_04420, G4G71_04430, glnA (G4G71_05115), G4G71_13395, G4G71_13835, G4G71_18775, G4G71_23885.
2. L-Glutamine <=> Carbamoyl phosphate. 2 ATP + L-Glutamine + HCO3- + H2O <=> 2 ADP + Orthophosphate + L-Glutamate + Carbamoyl phosphate (R00575, EC 6.3.5.5). Catalysed by carbamoyl-phosphate synthase large subunit: carB (G4G71_07295); carbamoyl-phosphate synthase small subunit: carA (G4G71_07285).
3. Carbamoyl phosphate <=> L-Citrulline. Carbamoyl phosphate + L-Ornithine <=> Orthophosphate + L-Citrulline (R01398, EC 2.1.3.3). Catalysed by ornithine carbamoyltransferase: G4G71_04840, argF (G4G71_25640).
4. L-Citrulline <=> N-(L-Arginino)succinate. ATP + L-Citrulline + L-Aspartate <=> AMP + Diphosphate + N-(L-Arginino)succinate (R01954, EC 6.3.4.5). Catalysed by argininosuccinate synthase: G4G71_25595.
5. N-(L-Arginino)succinate <=> L-Arginine. N-(L-Arginino)succinate <=> Fumarate + L-Arginine (R01086, EC 4.3.2.1). Catalysed by argininosuccinate lyase: argH (G4G71_01245).
6. L-Arginine <=> CO2 + Ammonia. Reaction R13308. No gene is listed for this step.

Further reactions:
  3-Oxo-OPC8-CoA <=> OPC6-CoA. OPC6-CoA + Acetyl-CoA <=> CoA + 3-Oxo-OPC8-CoA (R07891, EC 2.3.1.16). Catalysed by acetyl-CoA acyltransferase: G4G71_12540, G4G71_11925, fadA (G4G71_20290), G4G71_24230.
  3-Oxo-OPC6-CoA <=> OPC4-CoA. OPC4-CoA + Acetyl-CoA <=> CoA + 3-Oxo-OPC6-CoA (R07895, EC 2.3.1.16). Catalysed by acetyl-CoA acyltransferase: G4G71_12540, G4G71_11925, fadA, G4G71_24230.
  3-Oxo-OPC4-CoA <=> (+)-7-Isojasmonic acid CoA. (+)-7-Isojasmonic acid CoA + Acetyl-CoA <=> CoA + 3-Oxo-OPC4-CoA (R07899, EC 2.3.1.16). Catalysed by acetyl-CoA acyltransferase: G4G71_12540, G4G71_11925, fadA, G4G71_24230.
  Acetyl-CoA <=> Acetoacetyl-CoA. 2 Acetyl-CoA <=> CoA + Acetoacetyl-CoA (R00238, EC 2.3.1.16, 2.3.1.9). Catalysed by acetyl-CoA C-acetyltransferase: G4G71_06765, G4G71_07430, G4G71_08450, G4G71_08590, G4G71_11965, G4G71_12540, G4G71_14985, G4G71_17145, G4G71_22755; acetyl-CoA acyltransferase: G4G71_12540, G4G71_11925, fadA, G4G71_24230.
  trans-Anhydromevalonate 5-phosphate <=> Isopentenyl phosphate. trans-Anhydromevalonate 5-phosphate <=> Isopentenyl phosphate + CO2 (R12895, EC 4.1.1.126). Catalysed by flavin prenyltransferase: G4G71_28245.
  1,4-Dihydroxy-2-naphthoyl-CoA <=> 1,4-Dihydroxy-2-naphthoate. 1,4-Dihydroxy-2-naphthoyl-CoA + H2O <=> 1,4-Dihydroxy-2-naphthoate + CoA (R07262, EC 3.1.2.28). Catalysed by 1,4-dihydroxy-2-naphthoyl-CoA hydrolase: G4G71_23140.
  2-Phosphoglycolate <=> Glycolate. 2-Phosphoglycolate + H2O <=> Glycolate + Orthophosphate (R01334, EC 3.1.3.18). Catalysed by phosphoglycolate phosphatase: G4G71_02115, G4G71_20120, G4G71_29690.
  Glycolate + Oxygen <=> Glyoxylate + Hydrogen peroxide (R00475, EC 1.1.3.15). Catalysed by glycolate dehydrogenase FAD-linked subunit: glcD (G4G71_23970); glycolate dehydrogenase FAD-binding subunit: glcE (G4G71_23975); glycolate dehydrogenase iron-sulfur subunit: glcF (G4G71_23980).
  Hydrogen peroxide <=> Oxygen. 2 Hydrogen peroxide <=> Oxygen + 2 H2O (R00009, EC 1.11.1.6). Catalysed by catalase: katE (G4G71_15675), G4G71_16275, G4G71_29210.
  Glyoxylate + L-Glutamate <=> 2-Oxoglutarate + Glycine. Glycine + 2-Oxoglutarate <=> Glyoxylate + L-Glutamate (R00372, EC 2.6.1.-). Catalysed by 2-aminoadipate transaminase: G4G71_22965.
  Glycine <=> L-Serine. 5,10-Methylenetetrahydrofolate + Glycine + H2O <=> Tetrahydrofolate + L-Serine (R00945, EC 2.1.2.1). Catalysed by glycine hydroxymethyltransferase: G4G71_03540, G4G71_27945.
  Hydroxypyruvate <=> D-Glycerate. D-Glycerate + NAD+ <=> Hydroxypyruvate + NADH + H+ (R01388, EC 1.1.1.29, 1.1.1.81). Catalysed by glycerate dehydrogenase: G4G71_08435; glyoxylate/hydroxypyruvate/2-ketogluconate reductase: G4G71_08860; glyoxylate/hydroxypyruvate reductase: G4G71_13635.
  Hydroxypyruvate <=> D-Glycerate. D-Glycerate + NADP+ <=> Hydroxypyruvate + NADPH + H+ (R01392, EC 1.1.1.79, 1.1.1.81). Catalysed by glyoxylate/hydroxypyruvate/2-ketogluconate reductase: G4G71_08860; glyoxylate/hydroxypyruvate reductase: G4G71_13635.
  Glycine <=> Ammonia. Glycine + Tetrahydrofolate + NAD+ <=> 5,10-Methylenetetrahydrofolate + Ammonia + CO2 + NADH + H+ (R01221, EC 1.4.1.27). Catalysed by glycine cleavage system P protein (glycine dehydrogenase): G4G71_00955; dihydrolipoyl dehydrogenase: lpdA (G4G71_11525), lpdA (G4G71_12240), lpdA (G4G71_15925); glycine cleavage system T protein (aminomethyltransferase): gcvT (G4G71_00965); glycine cleavage system H protein: gcvH (G4G71_00960), G4G71_06705.
  Demethylmenaquinol <=> Menaquinol. Demethylmenaquinol + S-Adenosyl-L-methionine <=> Menaquinol + S-Adenosyl-L-homocysteine (R09736, EC 2.1.1.163). Catalysed by demethylmenaquinone methyltransferase / 2-methoxy-6-polyprenyl-1,4-benzoquinol methylase: ubiE.
  D-Fructose 6-phosphate <=> D-Mannose 6-phosphate. D-Mannose 6-phosphate <=> D-Fructose 6-phosphate (R00772, EC 5.3.1.8). Catalysed by mannose-1-phosphate guanylyltransferase / mannose-6-phosphate isomerase: G4G71_02270, G4G71_04920, G4G71_08920.
  D-Mannose 6-phosphate <=> D-Mannose 1-phosphate (R01818, EC 5.4.2.8). Catalysed by phosphomannomutase / phosphoglucomutase: G4G71_03955.
  D-Mannose 1-phosphate <=> GDP-mannose. GTP + D-Mannose 1-phosphate <=> Diphosphate + GDP-mannose (R00885, EC 2.7.7.13). Catalysed by mannose-1-phosphate guanylyltransferase / mannose-6-phosphate isomerase: G4G71_02270, G4G71_04920, G4G71_08920.
  Anthraniloyl-CoA <=> 2-Methylquinolin-4-ol. Anthraniloyl-CoA + 2 Malonyl-CoA <=> 2-Methylquinolin-4-ol + 3 CO2 + 3 CoA (R12049, EC 2.3.1.-). Catalysed by acyl carrier protein: acpP (G4G71_20080).
  Indoleglycerol phosphate <=> Indole. Indoleglycerol phosphate <=> Indole + D-Glyceraldehyde 3-phosphate (R02340, EC 4.2.1.20). Catalysed by tryptophan synthase alpha chain: G4G71_02555; tryptophan synthase beta chain: trpB.
  L-Methionine <=> S-Adenosyl-L-methionine. Orthophosphate + Diphosphate + S-Adenosyl-L-methionine <=> ATP + L-Methionine + H2O (R00177, EC 2.5.1.6). Catalysed by S-adenosylmethionine synthetase: G4G71_05400.
  L-4-Hydroxyphenylglycine + L-Arginine + L-Serine <=> Nocardicin G. 5 ATP + 3 L-4-Hydroxyphenylglycine + L-Arginine + L-Serine + H2O <=> 5 AMP + 5 Diphosphate + Nocardicin G + L-4-Hydroxyphenylglycyl-L-arginine (R10880). Catalysed by MbtH protein: G4G71_13995.
  L-Serine <=> O-Acetyl-L-serine. L-Serine + Acetyl-CoA <=> O-Acetyl-L-serine + CoA (R00586, EC 2.3.1.30). Catalysed by serine O-acetyltransferase: cysE (G4G71_09365), G4G71_15500.
  N6-Hydroxy-L-lysine <=> N6-Acetyl-N6-hydroxy-L-lysine. Acetyl-CoA + N6-Hydroxy-L-lysine <=> CoA + N6-Acetyl-N6-hydroxy-L-lysine (R03168, EC 2.3.1.102). Catalysed by acetyl CoA:N6-hydroxylysine acetyl transferase: G4G71_15265.
  L-Arogenate <=> L-Phenylalanine. L-Arogenate <=> L-Phenylalanine + H2O + CO2 (R00691, EC 4.2.1.51). Catalysed by chorismate mutase / prephenate dehydratase: pheA.
  3-Dehydroshikimate <=> 3,4-Dihydroxybenzoate. 3-Dehydroshikimate <=> 3,4-Dihydroxybenzoate + H2O (R01627, EC 4.2.1.118). Catalysed by 3-dehydroshikimate dehydratase: G4G71_15945.
  L-Glutamate + L-Cysteine => gamma-L-Glutamyl-L-cysteine. ATP + L-Glutamate + L-Cysteine <=> ADP + Orthophosphate + gamma-L-Glutamyl-L-cysteine (R00894, EC 6.3.2.2). Catalysed by glutamate---cysteine ligase: gshA (G4G71_04675).
  trans,trans-Farnesyl diphosphate <=> di-trans,poly-cis-Undecaprenyl diphosphate. trans,trans-Farnesyl diphosphate + 8 Isopentenyl diphosphate <=> di-trans,poly-cis-Undecaprenyl diphosphate + 8 Diphosphate (R06447, EC 2.5.1.31). Catalysed by undecaprenyl diphosphate synthase: uppS (G4G71_24675).
  trans,trans-Farnesyl diphosphate <=> all-trans-Octaprenyl diphosphate. trans,trans-Farnesyl diphosphate + 5 Isopentenyl diphosphate <=> all-trans-Octaprenyl diphosphate + 5 Diphosphate (R09248, EC 2.5.1.90). Catalysed by octaprenyl-diphosphate synthase: G4G71_27840.
  Acyl-carrier protein + Malonyl-CoA <=> Malonyl-[acyl-carrier protein]. Malonyl-CoA + Acyl-carrier protein <=> CoA + Malonyl-[acyl-carrier protein] (R01626, EC 2.3.1.39). Catalysed by [acyl-carrier-protein] S-malonyltransferase: fabD (G4G71_20090).
  Acetyl-CoA <=> Malonyl-CoA. ATP + Acetyl-CoA + HCO3- <=> ADP + Orthophosphate + Malonyl-CoA (R00742, EC 6.4.1.2). Catalysed by acetyl-CoA carboxylase, biotin carboxylase subunit: accC (G4G71_06395); acetyl-CoA carboxylase carboxyl transferase subunit alpha: accA (G4G71_24615); acetyl-CoA carboxylase carboxyl transferase subunit beta: G4G71_20710; acetyl-CoA carboxylase biotin carboxyl carrier protein: G4G71_06400.
  Acetaldehyde <=> Acetate. Acetaldehyde + NAD+ + H2O <=> Acetate + NADH + H+ (R00710, EC 1.2.1.3). Catalysed by aldehyde dehydrogenase (NAD+): G4G71_03205; alcohol / (R,R)-butanediol / aldehyde dehydrogenase: G4G71_18465.
  Acetate <=> Acetyl-CoA. ATP + Acetate + CoA <=> AMP + Diphosphate + Acetyl-CoA (R00235, EC 6.2.1.1). Catalysed by acetyl-CoA synthetase: acs (G4G71_07440), G4G71_11955, acs (G4G71_21585).
  Propanoyl-CoA + Acetyl-CoA <=> 2-Methylacetoacetyl-CoA. Propanoyl-CoA + Acetyl-CoA <=> CoA + 2-Methylacetoacetyl-CoA (R00927, EC 2.3.1.16). Catalysed by acetyl-CoA acyltransferase: G4G71_12540, G4G71_11925, fadA, G4G71_24230.
  cis-beta-D-Glucosyl-2-hydroxycinnamate <=> cis-2-Hydroxycinnamate. cis-beta-D-Glucosyl-2-hydroxycinnamate + H2O <=> cis-2-Hydroxycinnamate + D-Glucose (R04998, EC 3.2.1.21). Catalysed by beta-glucosidase: bglX (G4G71_23750).
  Acetaldehyde <=> Acetate. Acetaldehyde + NADP+ + H2O <=> Acetate + NADPH + H+ (R00711, EC 1.2.1.-). Catalysed by aldehyde dehydrogenase: G4G71_16075, G4G71_28260.
  Malonyl-CoA <=> Dodecanoyl-[acyl-carrier protein]. Malonyl-CoA + Acetyl-CoA <=> Dodecanoyl-[acyl-carrier protein] (R11671). Catalysed by 3-oxoacyl-[acyl-carrier protein] reductase: G4G71_03290, G4G71_06760, G4G71_12485, G4G71_14115, G4G71_14830, G4G71_17185, G4G71_17690, G4G71_17850, fabG (G4G71_20085), G4G71_26740; enoyl-[acyl-carrier protein] reductase I: G4G71_11275; [acyl-carrier-protein] S-malonyltransferase: fabD.
  4-Hydroxybenzoyl-CoA <=> 4-Hydroxybenzoate. 4-Hydroxybenzoyl-CoA + H2O <=> 4-Hydroxybenzoate + CoA (R01301, EC 3.1.2.23). Catalysed by 4-hydroxybenzoyl-CoA thioesterase: ybgC (G4G71_10285).
  L-Aspartate <=> Oxaloacetate. L-Aspartate + 2-Oxoglutarate <=> Oxaloacetate + L-Glutamate (R00355, EC 2.6.1.1). Catalysed by aspartate aminotransferase: G4G71_24200.
  Oxaloacetate <=> Phosphoenolpyruvate. ATP + Oxaloacetate <=> ADP + Phosphoenolpyruvate + CO2 (R00341, EC 4.1.1.49). Catalysed by phosphoenolpyruvate carboxykinase (ATP): G4G71_04730.
  Pyruvate <=> Phosphoenolpyruvate. ATP + Pyruvate + H2O <=> AMP + Phosphoenolpyruvate + Orthophosphate (R00199, EC 2.7.9.2). Catalysed by pyruvate, water dikinase: ppsA (G4G71_22585).
  Pyruvate <=> Phosphoenolpyruvate. ATP + Pyruvate <=> ADP + Phosphoenolpyruvate (R00200, EC 2.7.1.40). Catalysed by pyruvate kinase: pyk (G4G71_08220), pyk (G4G71_23360).
  Pyruvate <=> Acetyl-CoA. Pyruvate + CoA + NAD+ <=> Acetyl-CoA + CO2 + NADH + H+ (R00209, EC 1.2.1.104). Catalysed by pyruvate dehydrogenase E1 component: aceE (G4G71_05605), aceE (G4G71_18730); dihydrolipoyl dehydrogenase: lpdA; pyruvate dehydrogenase E2 component (dihydrolipoyllysine-residue acetyltransferase): aceF (G4G71_05600), aceF (G4G71_18735).
  4-Coumarate <=> 4-Hydroxystyrene. 4-Coumarate <=> 4-Hydroxystyrene + CO2 (R02952, EC 4.1.1.102). Catalysed by flavin prenyltransferase: G4G71_28245.
  Sinapyl alcohol <=> Syringyl lignin (R03919, EC 1.11.1.21). Catalysed by catalase-peroxidase: katG (G4G71_16895).
  Dopamine <=> 3,4-Dihydroxyphenylacetaldehyde. Dopamine + H2O + Oxygen <=> 3,4-Dihydroxyphenylacetaldehyde + Ammonia + Hydrogen peroxide (R04300, EC 1.4.3.4). Catalysed by monoamine oxidase: G4G71_00510, G4G71_07715.
  L-Tyrosine <=> 3-(4-Hydroxyphenyl)pyruvate. L-Tyrosine + 2-Oxoglutarate <=> 3-(4-Hydroxyphenyl)pyruvate + L-Glutamate (R00734, EC 2.6.1.1, 2.6.1.57, 2.6.1.9). Catalysed by aspartate aminotransferase: G4G71_24200; histidinol-phosphate aminotransferase: G4G71_21675, G4G71_27025; aromatic-amino-acid transaminase: G4G71_20875.
  Coniferyl alcohol <=> Guaiacyl lignin (R02596, EC 1.11.1.21). Catalysed by catalase-peroxidase: katG.
  4-Coumaryl alcohol <=> p-Hydroxyphenyl lignin (R04007, EC 1.11.1.21). Catalysed by catalase-peroxidase: katG.
  Dimethylallyl diphosphate <=> tRNA containing 6-isopentenyladenosine. Dimethylallyl diphosphate + tRNA adenine <=> Diphosphate + tRNA containing 6-isopentenyladenosine (R01122, EC 2.5.1.75). Catalysed by tRNA dimethylallyltransferase: miaA (G4G71_05945).
  Dimethylallyl diphosphate <=> 1-Hydroxy-2-methyl-2-butenyl 4-diphosphate. Dimethylallyl diphosphate + 2 Oxidized ferredoxin + H2O <=> 1-Hydroxy-2-methyl-2-butenyl 4-diphosphate + 2 Reduced ferredoxin + 2 H+ (R08210, EC 1.17.7.4). Catalysed by 4-hydroxy-3-methylbut-2-en-1-yl diphosphate reductase: ispH.
  Menaquinone <=> Menaquinol. Menaquinone + H+ + NADH <=> Menaquinol + NAD+ (R02964, EC 1.6.5.2). Catalysed by NAD(P)H dehydrogenase (quinone): G4G71_03210, G4G71_15345, G4G71_24095; NAD(P)H dehydrogenase (quinone): wrbA (G4G71_10150).
  2,3-Dihydroxybenzoate <=> Enterochelin. 6 ATP + 3 2,3-Dihydroxybenzoate + 3 L-Serine <=> Enterochelin + 6 AMP + 6 Diphosphate (R07644, EC 6.3.2.14). Catalysed by enterobactin synthetase component D / holo-[acyl-carrier protein] synthase: G4G71_23490.
  Phylloquinol <=> Phylloquinone. Phylloquinone + NADH + H+ <=> Phylloquinol + NAD+ (R03816, EC 1.6.5.2). Catalysed by NAD(P)H dehydrogenase (quinone): G4G71_03210, G4G71_15345, G4G71_24095; NAD(P)H dehydrogenase (quinone): wrbA.
  L-Valine <=> 3-Methyl-2-oxobutanoic acid. L-Valine + Pyruvate <=> 3-Methyl-2-oxobutanoic acid + L-Alanine (R01215, EC 2.6.1.66). Catalysed by alanine-synthesizing transaminase: G4G71_19350.
  L-Valine <=> 3-Methyl-2-oxobutanoic acid. L-Valine + H2O + NAD+ <=> 3-Methyl-2-oxobutanoic acid + Ammonia + NADH + H+ (R01434, EC 1.4.1.9). Catalysed by leucine dehydrogenase: G4G71_08750.
  L-Isoleucine <=> (S)-3-Methyl-2-oxopentanoic acid. L-Isoleucine + NAD+ + H2O <=> (S)-3-Methyl-2-oxopentanoic acid + Ammonia + NADH + H+ (R02196, EC 1.4.1.9). Catalysed by leucine dehydrogenase: G4G71_08750.
  2-Oxoglutarate <=> Succinyl-CoA. 2-Oxoglutarate + CoA + NAD+ <=> Succinyl-CoA + CO2 + NADH + H+ (R08549, EC 1.2.1.105). Catalysed by 2-oxoglutarate dehydrogenase E1 component: G4G71_12230; dihydrolipoyl dehydrogenase: lpdA; 2-oxoglutarate dehydrogenase E2 component (dihydrolipoamide succinyltransferase): odhB (G4G71_12235).
  L-Glutamate <=> 2-Oxoglutarate. 2 L-Glutamate + NADP+ <=> L-Glutamine + 2-Oxoglutarate + NADPH + H+ (R00114, EC 1.4.1.13). Catalysed by glutamate synthase (NADPH) large chain: gltB (G4G71_05500); glutamate synthase (NADPH) small chain: G4G71_05505.
  L-Glutamate <=> L-Glutamyl 5-phosphate. ATP + L-Glutamate <=> ADP + L-Glutamyl 5-phosphate (R00239, EC 2.7.2.11). Catalysed by glutamate 5-kinase: G4G71_27820.
  L-Glutamate <=> N-Acetyl-L-glutamate. Acetyl-CoA + L-Glutamate <=> CoA + N-Acetyl-L-glutamate (R00259, EC 2.3.1.1). Catalysed by glutamate N-acetyltransferase / amino-acid N-acetyltransferase: argJ (G4G71_26800); amino-acid N-acetyltransferase: argA (G4G71_04665).
  N-Acetyl-L-glutamate <=> N-Acetyl-L-glutamate 5-phosphate. ATP + N-Acetyl-L-glutamate <=> ADP + N-Acetyl-L-glutamate 5-phosphate (R02649, EC 2.7.2.8). Catalysed by acetylglutamate kinase: argB (G4G71_03950).
  Uroporphyrinogen I <=> Coproporphyrinogen I. Uroporphyrinogen I <=> Coproporphyrinogen I + 4 CO2 (R04972, EC 4.1.1.37). Catalysed by uroporphyrinogen decarboxylase: hemE.
  Protoporphyrin <=> Magnesium protoporphyrin. ATP + Protoporphyrin + Magnesium cation + H2O <=> ADP + Orthophosphate + Magnesium protoporphyrin + 2 H+ (R03877, EC 6.6.1.1). Catalysed by magnesium chelatase subunit I: G4G71_29110.
  Heme <=> Heme O. Heme + H2O + trans,trans-Farnesyl diphosphate <=> Heme O + Diphosphate (R07411, EC 2.5.1.141). Catalysed by heme o synthase: G4G71_02210, G4G71_27625.
  Heme <=> Biliverdin-IX-delta. Heme + 3 Reduced acceptor + 3 Oxygen <=> Biliverdin-IX-delta + CO + Fe2+ + 3 Acceptor + 3 H2O (R11816, EC 1.14.99.58). Catalysed by heme oxygenase (biliverdin-IX-beta and delta-forming): G4G71_18140; heme oxygenase (biliverdin-IX-beta and delta-forming): G4G71_26735.
  3-Phospho-D-glycerate <=> 3-Phospho-D-glyceroyl phosphate. ATP + 3-Phospho-D-glycerate <=> ADP + 3-Phospho-D-glyceroyl phosphate (R01512, EC 2.7.2.3). Catalysed by phosphoglycerate kinase: G4G71_05420.
  3-Phospho-D-glycerate <=> 3-Phosphonooxypyruvate. 3-Phospho-D-glycerate + NAD+ <=> 3-Phosphonooxypyruvate + NADH + H+ (R01513, EC 1.1.1.95). Catalysed by D-3-phosphoglycerate dehydrogenase / 2-oxoglutarate reductase: serA (G4G71_04515).
  L-Serine <=> Pyruvate. L-Serine <=> Pyruvate + Ammonia (R00220, EC 4.3.1.17, 4.3.1.19). Catalysed by L-serine dehydratase: G4G71_03110, G4G71_25755; threonine dehydratase: eutB (G4G71_02715), ilvA (G4G71_04595).
  L-Serine <=> O-Phospho-L-serine. O-Phospho-L-serine + H2O <=> L-Serine + Orthophosphate (R00582, EC 3.1.3.3). Catalysed by phosphoserine phosphatase: serB (G4G71_05865); phosphoserine / homoserine phosphotransferase: thrH.
  O-Phospho-L-serine <=> 3-Phosphonooxypyruvate. O-Phospho-L-serine + 2-Oxoglutarate <=> 3-Phosphonooxypyruvate + L-Glutamate (R04173, EC 2.6.1.52). Catalysed by phosphoserine aminotransferase: serC (G4G71_21690).
  L-Serine <=> L-Cysteine. L-Serine + Hydrogen sulfide <=> L-Cysteine + H2O (R00891, EC 4.2.1.22). Catalysed by cystathionine beta-synthase: G4G71_00615.
  L-Serine <=> L-Cystathionine. L-Serine + L-Homocysteine <=> L-Cystathionine + H2O (R01290, EC 4.2.1.22). Catalysed by cystathionine beta-synthase: G4G71_00615.
  L-Cystathionine <=> L-Cysteine. L-Cystathionine + H2O <=> L-Cysteine + Ammonia + 2-Oxobutanoate (R01001, EC 4.4.1.1). Catalysed by cystathionine gamma-lyase: G4G71_00610.
  L-Homocysteine <=> L-Methionine. 5-Methyltetrahydrofolate + L-Homocysteine <=> Tetrahydrofolate + L-Methionine (R00946, EC 2.1.1.13). Catalysed by 5-methyltetrahydrofolate--homocysteine methyltransferase: metH (G4G71_11465).
  2-(2'-Methylthio)ethylmalic acid <=> 3-(2'-Methylthio)ethylmalic acid (R08620, EC 4.2.1.170). Catalysed by 3-isopropylmalate/(R)-2-methylmalate dehydratase large subunit: leuC.
  2-Oxo-5-methylthiopentanoic acid <=> Homomethionine. 2-Oxo-5-methylthiopentanoic acid + L-Amino acid <=> Homomethionine + 2-Oxo acid (R08622, EC 2.6.1.-). Catalysed by branched-chain amino acid aminotransferase: G4G71_28715.
  L-Homocysteine <=> L-Methionine. 5-Methyltetrahydropteroyltri-L-glutamate + L-Homocysteine <=> Tetrahydropteroyltri-L-glutamate + L-Methionine (R04405, EC 2.1.1.14). Catalysed by 5-methyltetrahydropteroyltriglutamate--homocysteine methyltransferase: metE (G4G71_13895).
  D-Glycerate <=> 2-Phospho-D-glycerate. D-Glycerate + ATP <=> 2-Phospho-D-glycerate + ADP (R08572, EC 2.7.1.165). Catalysed by glycerate 2-kinase: G4G71_25385; glycerate 2-kinase: G4G71_23355.
  2-Phospho-D-glycerate <=> Phosphoenolpyruvate. 2-Phospho-D-glycerate <=> Phosphoenolpyruvate + H2O (R00658, EC 4.2.1.11). Catalysed by enolase 1/2/3: eno (G4G71_24595).
  2-Phospho-D-glycerate <=> 3-Phospho-D-glycerate (R01518, EC 5.4.2.12). Catalysed by 2,3-bisphosphoglycerate-independent phosphoglycerate mutase: G4G71_05060.
  Ammonia <=> Carbamoyl phosphate. ATP + Ammonia + HCO3- <=> ADP + Carbamoyl phosphate + H2O (R00150, EC 2.7.2.2). Catalysed by carbamate kinase: arcC (G4G71_04835).
  Ammonia <=> L-Glutamine. L-Glutamine + H2O <=> L-Glutamate + Ammonia (R00256, EC 6.3.5.5). Catalysed by carbamoyl-phosphate synthase large subunit: carB; carbamoyl-phosphate synthase small subunit: carA.
  L-Proline <=> (S)-1-Pyrroline-5-carboxylate. L-Proline + NAD+ <=> (S)-1-Pyrroline-5-carboxylate + NADH + H+ (R01248, EC 1.5.1.2). Catalysed by pyrroline-5-carboxylate reductase: G4G71_00640.
  L-Proline <=> (S)-1-Pyrroline-5-carboxylate. L-Proline + NADP+ <=> (S)-1-Pyrroline-5-carboxylate + NADPH + H+ (R01251, EC 1.5.1.2). Catalysed by pyrroline-5-carboxylate reductase: G4G71_00640.
  L-Proline <=> (S)-1-Pyrroline-5-carboxylate. L-Proline + Quinone <=> (S)-1-Pyrroline-5-carboxylate + Hydroquinone (R01253, EC 1.5.5.2). Catalysed by RHH-type transcriptional regulator, proline utilization regulon repressor / proline dehydrogenase / delta 1-pyrroline-5-carboxylate dehydrogenase: putA (G4G71_14080).
  ATP + Glycerol <=> ADP + sn-Glycerol 3-phosphate (R00847, EC 2.7.1.30). Catalysed by glycerol kinase: glpK (G4G71_25665).
  Links D-Glyceraldehyde and D-Glycerate. D-Glyceraldehyde + NAD+ + H2O <=> D-Glycerate + NADH + H+ (R01752, EC 1.2.1.3). Catalysed by aldehyde dehydrogenase (NAD+): G4G71_03205.
  CDP-diacylglycerol <=> Phosphatidylserine. CDP-diacylglycerol + L-Serine <=> CMP + Phosphatidylserine (R01800, EC 2.7.8.8). Catalysed by CDP-diacylglycerol---serine O-phosphatidyltransferase: pssA (G4G71_07590).
  Phosphatidylserine <=> Phosphatidylethanolamine. Phosphatidylserine <=> Phosphatidylethanolamine + CO2 (R02055, EC 4.1.1.65). Catalysed by phosphatidylserine decarboxylase: psd (G4G71_05885).
  Phosphatidate <=> CDP-diacylglycerol. CTP + Phosphatidate <=> Diphosphate + CDP-diacylglycerol (R01799, EC 2.7.7.41). Catalysed by phosphatidate cytidylyltransferase: G4G71_01470, G4G71_24670.
  CDP-diacylglycerol <=> Phosphatidylcholine. CDP-diacylglycerol + Choline <=> CMP + Phosphatidylcholine (R05794, EC 2.7.8.24). Catalysed by phosphatidylcholine synthase: G4G71_09155.
  Phosphatidate <=> 1-Acyl-sn-glycerol 3-phosphate. Phosphatidate + CoA <=> 1-Acyl-sn-glycerol 3-phosphate + Acyl-CoA (R02241, EC 2.3.1.51). Catalysed by 1-acyl-sn-glycerol-3-phosphate acyltransferase: G4G71_02795, G4G71_21820.
  1,2-Diacyl-sn-glycerol <=> Phosphatidate. ATP + 1,2-Diacyl-sn-glycerol <=> ADP + Phosphatidate (R02240, EC 2.7.1.107). Catalysed by diacylglycerol kinase (ATP): G4G71_24460.
  Links Triacylglycerol and 1,2-Diacyl-sn-glycerol. Triacylglycerol + CoA <=> 1,2-Diacyl-sn-glycerol + Acyl-CoA (R02251, EC 2.3.1.20). Catalysed by wax synthase / diacylglycerol O-acyltransferase: G4G71_17195.
  ADP <=> ATP. ATP + NDP <=> ADP + Nucleoside triphosphate (R00331, EC 2.7.4.6). Catalysed by nucleoside-diphosphate kinase: ndk (G4G71_09410).
  L-Glutamate 5-semialdehyde <=> L-Glutamyl 5-phosphate. L-Glutamate 5-semialdehyde + Orthophosphate + NADP+ <=> L-Glutamyl 5-phosphate + NADPH + H+ (R03313, EC 1.2.1.41). Catalysed by glutamate-5-semialdehyde dehydrogenase: G4G71_28885.
  N-Acetyl-L-glutamate 5-semialdehyde <=> N-Acetyl-L-glutamate 5-phosphate. N-Acetyl-L-glutamate 5-semialdehyde + Orthophosphate + NADP+ <=> N-Acetyl-L-glutamate 5-phosphate + NADPH + H+ (R03443, EC 1.2.1.38). Catalysed by N-acetyl-gamma-glutamyl-phosphate reductase: G4G71_29500.
  L-Ornithine <=> Putrescine. L-Ornithine <=> Putrescine + CO2 (R00670, EC 4.1.1.17). Catalysed by ornithine decarboxylase: G4G71_27385.
  S-Adenosylmethioninamine + Putrescine <=> Spermidine. S-Adenosylmethioninamine + Putrescine <=> 5'-Methylthioadenosine + Spermidine (R01920, EC 2.5.1.16). Catalysed by spermidine synthase: speE (G4G71_13155), speE (G4G71_22855).
